Cardiolipin Biosynthesis CL(a-13:0/a-15:0/a-25:0/i-15:0) (SMP0044066, PW044970)

Organism: Homo sapiens
Category: Disease

Description:
Cardiolipin (CL) is an important component of the inner mitochondrial membrane where it constitutes about 20% of the total lipid composition. It is essential for the optimal function of numerous enzymes that are involved in mitochondrial energy metabolism. (Wikipedia) Cardiolipin biosynthesis occurs mainly in the mitochondria, but there also exists an alternative synthesis route for CDP-diacylglycerol that takes place in the endoplasmic reticulum. This second route may supplement this pathway. All membrane-localized enzymes are coloured dark green in the image. First, dihydroxyacetone phosphate (or glycerone phosphate) from glycolysis is used by the cytosolic enzyme glycerol-3-phosphate dehydrogenase [NAD(+)] to synthesize sn-glycerol 3-phosphate. Second, the mitochondrial outer membrane enzyme glycerol-3-phosphate acyltransferase esterifies an acyl-group to the sn-1 position of sn-glycerol 3-phosphate to form 1-acyl-sn-glycerol 3-phosphate (lysophosphatidic acid or LPA). Third, the enzyme 1-acyl-sn-glycerol-3-phosphate acyltransferase converts LPA into phosphatidic acid (PA or 1,2-diacyl-sn-glycerol 3-phosphate) by esterifying an acyl-group to the sn-2 position of the glycerol backbone. PA is then transferred to the inner mitochondrial membrane to continue cardiolipin synthesis. Fourth, magnesium-dependent phosphatidate cytidylyltransferase catalyzes the conversion of PA into CDP-diacylglycerol. Fifth, CDP-diacylglycerol--glycerol-3-phosphate 3-phosphatidyltransferase synthesizes phosphatidylglycerophosphate (PGP). Sixth, phosphatidylglycerophosphatase and protein-tyrosine phosphatase dephosphorylates PGP to form phosphatidylglycerol (PG). Last, cardiolipin synthase catalyzes the synthesis of cardiolipin by transferring a phosphatidyl group from a second CDP-diacylglycerol to PG. It requires a divalent metal cation cofactor. Newly synthesized cardiolipins undergo remodeling, a process carried out by the enzyme tafazzin. A mutated tafazzin gene disrupts this post-synthetic remodeling and causes Barth syndrome (BTHS), an X-linked human disease (PMID: 16973164). BTHS patients seem to lack acyl specificity and consequently, many potential cardiolipin species can exist (PMID: 16226238).

Steps:
1. NADH + Dihydroxyacetone phosphate + Hydrogen Ion => NAD + Glycerol 3-phosphate; catalysed by Glycerol-3-phosphate dehydrogenase [NAD(+)], cytoplasmic (GPD1)
2. Anteisotridecanoyl-CoA + Glycerol 3-phosphate => Coenzyme A + LPA(a-13:0/0:0); catalysed by Glycerol-3-phosphate acyltransferase 1, mitochondrial (GPAM)
3. Anteisopentadecanoyl-CoA + LPA(a-13:0/0:0) => Coenzyme A + PA(a-13:0/a-15:0); catalysed by 1-acyl-sn-glycerol-3-phosphate acyltransferase epsilon (AGPAT5)
4. Cytidine triphosphate + PA(a-13:0/a-15:0) => CDP-DG(a-13:0/a-15:0) + Pyrophosphate; catalysed by Phosphatidate cytidylyltransferase 2 (CDS2); EC 2.7.7.41
5. CDP-DG(a-13:0/a-15:0) + Glycerol 3-phosphate => Cytidine monophosphate + PGP(a-13:0/a-15:0); catalysed by CDP-diacylglycerol--glycerol-3-phosphate 3-phosphatidyltransferase, mitochondrial (PGS1); EC 2.7.8.5
6. Water + PGP(a-13:0/a-15:0) => PG(a-13:0/a-15:0) + Phosphate; catalysed by Phosphatidylglycerophosphatase and protein-tyrosine phosphatase 1 (PTPMT1)
7. PG(a-13:0/a-15:0) + CDP-DG(a-25:0/i-15:0) => Cytidine monophosphate + CL(a-13:0/a-15:0/a-25:0/i-15:0); catalysed by Cardiolipin synthase (CRLS1)

Linked pathways:
Glycolysis via Dihydroxyacetone phosphate

Proteins:
Phosphatidate cytidylyltransferase 2 (CDS2, O95674); Cardiolipin synthase (CRLS1, Q9UJA2); CDP-diacylglycerol--glycerol-3-phosphate 3-phosphatidyltransferase, mitochondrial (PGS1, Q32NB8); Glycerol-3-phosphate acyltransferase 1, mitochondrial (GPAM, Q9HCL2); Glycerol-3-phosphate dehydrogenase [NAD(+)], cytoplasmic (GPD1, P21695); Phosphatidylglycerophosphatase and protein-tyrosine phosphatase 1 (PTPMT1, Q8WUK0); 1-acyl-sn-glycerol-3-phosphate acyltransferase epsilon (AGPAT5, Q9NUQ2)

Metabolites:
Anteisopentadecanoyl-CoA; Anteisotridecanoyl-CoA; CDP-DG(a-13:0/a-15:0); CDP-DG(a-25:0/i-15:0); CL(a-13:0/a-15:0/a-25:0/i-15:0); Coenzyme A; Cytidine monophosphate; Cytidine triphosphate; Dihydroxyacetone phosphate; Glycerol 3-phosphate; Hydrogen Ion; LPA(a-13:0/0:0); NAD; NADH; PA(a-13:0/a-15:0); PG(a-13:0/a-15:0); PGP(a-13:0/a-15:0); Phosphate; Pyrophosphate; Water

References:
PMID 16678169, PMID 21173190, PMID 22409430, PMID 18238778, PMID 16460752, PMID 24549054, PMID 7772607, PMID 14702039, PMID 17974005